Cysteine and methionine metabolism in Desulfitobacterium hafniense (strain Y51)
Subsystem of Path2Models BMID000000140969, a genome-scale metabolic model of Desulfitobacterium hafniense (strain Y51). It holds 34 reactions and 44 genes.
The model assigns no subsystems; reactions are grouped by the KEGG pathway of their KEGG reaction, so a group may be only a fragment of its pathway. Arrows are two-way because the pipeline did not curate directions.

- ATP + L-aspartate(1-) <-> 4-phosphonato-L-aspartic acid(2-) + ADP in the intracellular. ATP:L-aspartate 4-phosphotransferase (EC 2.7.2.4), encoded by DSY2077 or DSY2499 or MetaCyc_GHT5_2136_MONOMER or MetaCyc_GHT5_2563_MONOMER.
- H(+) + 4-phosphonato-L-aspartic acid(2-) + NADPH <-> L-aspartate 4-semialdehyde + NADP(+) + phosphate in the intracellular. L-Aspartate-4-semialdehyde:NADP+ oxidoreductase (phosphorylating) (EC 1.2.1.11), encoded by DSY2500 or MetaCyc_GHT5_2564_MONOMER.
- H(+) + NADH(2-) + L-aspartate 4-semialdehyde <-> L-homoserine zwitterion + NAD(+) in the intracellular. L-Homoserine:NAD+ oxidoreductase (EC 1.1.1.3), encoded by DSY1363.
- H(+) + L-aspartate 4-semialdehyde + NADPH <-> L-homoserine zwitterion + NADP(+) in the intracellular. L-homoserine:NADP+ oxidoreductase (EC 1.1.1.3), encoded by DSY1363 or MetaCyc_GHT5_1392_MONOMER.
- CoA + O-succinyl-L-homoserinate(1-) <-> L-homoserine zwitterion + succinyl-CoA(5-) in the intracellular. Succinyl-CoA:L-homoserine O-succinyltransferase (EC 2.3.1.46), encoded by DSY4686.
- S-methyl-5-thio-alpha-D-ribose 1-phosphate(2-) <-> S-methyl-5-thio-D-ribulose 1-phosphate(2-) in the intracellular. 5-Methylthio-5-deoxy-D-ribose-1-phosphate ketol-isomerase (EC 5.3.1.23), encoded by DSY2603.
- adenine + S-methyl-5-thio-alpha-D-ribose 1-phosphate(2-) <-> 5'-S-methyl-5'-thioadenosine + phosphate in the intracellular. S-methyl-5'-thioadenosine:phosphate S-methyl-5-thio-alpha-D-ribosyl-transferase (EC 2.4.2.28), encoded by DSY2604.
- H(+) + spermidine(3+) + 5'-S-methyl-5'-thioadenosine <-> putrescine + S-adenosylmethioninaminium in the intracellular. S-adenosylmethioninamine:putrescine 3-aminopropyltransferase (EC 2.5.1.16), encoded by DSY0237 or DSY4248 or MetaCyc_GHT5_252_MONOMER.
- H(+) + S-adenosyl-L-methionine <-> CO(2) + S-adenosylmethioninaminium in the intracellular. S-adenosyl-L-methionine carboxy-lyase [(5-deoxy-5-adenosyl)(3-aminopropyl)methylsulfonium-forming] (EC 4.1.1.50), encoded by DSY2236 or DSY4124 or MetaCyc_GHT5_2296_MONOMER or MetaCyc_GHT5_4196_MONOMER.
- H(+) + 5'-S-methyl-5'-thioadenosine + spermine(4+) <-> spermidine(3+) + S-adenosylmethioninaminium in the intracellular. S-adenosylmethioninamine:spermidine 3-aminopropyltransferase (EC 2.5.1.16, 2.5.1.22), encoded by DSY0237 or DSY4248.
- H2O + L-cystathionine dizwitterion <-> homocysteine zwitterion + NH4(+) + pyruvate in the intracellular. L-cystathionine L-homocysteine-lyase (deaminating; pyruvate-forming) (EC 4.4.1.8), encoded by DSY3054 or MetaCyc_GHT5_3121_MONOMER.
- L-methionine zwitterion + (6S)-5,6,7,8-tetrahydrofolate <-> homocysteine zwitterion + 5-methyltetrahydrofolate(2-) in the intracellular. 5-Methyltetrahydrofolate:L-homocysteine S-methyltransferase (EC 2.1.1.13, 2.1.1.14), encoded by DSY1509 or DSY3646 or DSY3647 or DSY4482 or DSY4972.
- S-adenosyl-L-homocysteine + H2O <-> homocysteine zwitterion + adenosine in the intracellular. S-Adenosyl-L-homocysteine hydrolase (EC 3.3.1.1), encoded by DSY1889 or MetaCyc_GHT5_1942_MONOMER.
- O-succinyl-L-homoserinate(1-) + hydrogen sulfide <-> homocysteine zwitterion + succinate(2-) in the intracellular. O4-succinyl-L-homoserine:hydrogen sulfide S-(3-amino-3-carboxypropyl)transferase (EC 2.5.1.-, 2.5.1.48, 4.2.99.9), encoded by DSY3983.
- H(+) + thioredoxin + trioxidosulfanidosulfate(1-) + O-acetyl-L-homoserine zwitterion <-> homocysteine zwitterion + thioredoxin disulfide + acetate + HSO(3)(-) in the intracellular. O-acetyl-L-homoserine acetate-lyase (L-homocysteine forming) (EC 2.5.1.49), encoded by DSY3983 or DSY4192.
- acetate + L-cysteine zwitterion <-> O-acetyl-L-serine zwitterion + hydrogen sulfide in the intracellular. O3-acetyl-L-serine:hydrogen-sulfide 2-amino-2-carboxyethyltransferase (EC 2.5.1.47, 2.5.1.49, 2.5.1.65, 4.2.99.8), encoded by DSY1356 or DSY4189.
- CoA + O-acetyl-L-serine zwitterion <-> acetyl-CoA(4-) + L-serine in the intracellular. acetyl-CoA:L-serine O-acetyltransferase (EC 2.3.1.30), encoded by DSY0446.
- 2-aminoacrylic acid + H2O <-> L-serine in the intracellular. L-Serine hydro-lyase (EC 4.3.1.17), encoded by DSY2675 or DSY2676.
- H2O + L-cysteine zwitterion <-> H(+) + NH4(+) + pyruvate + hydrogen sulfide in the intracellular. L-Cysteine hydrogen-sulfide-lyase (deaminating; pyruvate-forming) (EC 4.1.99.1, 4.4.1.1, 4.4.1.8), encoded by DSY3054.
- O-acetyl-L-homoserine zwitterion + hydrogen sulfide <-> homocysteine zwitterion + acetate in the intracellular. O-acetyl-L-homoserine:hydrogen sulfide S-(3-amino-3-carboxypropyl)transferase (EC 2.5.1.49, 4.2.99.10, 4.2.99.8), encoded by DSY4192 or DSY3983.
- H(+) + acetate + L-cystathionine dizwitterion <-> L-cysteine zwitterion + O-acetyl-L-homoserine zwitterion in the intracellular. O-Acetyl-L-homoserine succinate-lyase (adding cysteine) (EC 2.5.1.48, 2.5.1.49, 4.2.99.9), encoded by DSY3983.
- 2-oxoglutarate + L-cysteine zwitterion <-> 3-mercaptopyruvate + glutamate(1-) in the intracellular. L-cysteine:2-oxoglutarate aminotransferase (EC 2.6.1.1), encoded by DSY1222.
- 2-oxoglutarate + L-cysteine zwitterion <-> 3-mercaptopyruvate + L-glutamate in the intracellular. L-Cysteine:2-oxoglutarate aminotransferase (EC 2.6.1.1, 2.6.1.3), encoded by DSY1222.
- 2-oxoglutarate + L-cysteate(1-) <-> 3-sulfonatopyruvate(2-) + L-glutamate in the intracellular. L-cysteate:2-oxoglutarate aminotransferase (EC 2.6.1.1), encoded by DSY1222 or MetaCyc_GHT5_1249_MONOMER.
- 2-oxoglutarate + 3-sulfino-L-alanine <-> 3-sulfinyl-pyruvate + L-glutamate in the intracellular. 3-sulfino-L-alanine:2-oxoglutarate aminotransferase (EC 2.6.1.-, 2.6.1.1), encoded by DSY1222.
- H(+) + succinate(2-) + L-cystathionine dizwitterion <-> L-cysteine zwitterion + O-succinyl-L-homoserinate(1-) in the intracellular. O-Succinyl-L-homoserine succinate-lyase (adding cysteine) (EC 2.5.1.48, 4.2.99.9), encoded by DSY3983 or MetaCyc_GHT5_4055_MONOMER.
- H(+) + H2O + O-succinyl-L-homoserinate(1-) <-> 2 H(+) + NH4(+) + 2-oxobutanoate + succinate(2-) in the intracellular. O-Succinyl-L-homoserine succinate-lyase (deaminating; 2-oxobutanoate-forming) (EC 2.5.1.48, 4.2.99.9), encoded by DSY3983.
- H2O + L-cystine zwitterion <-> NH4(+) + pyruvate + 3-disulfanyl-L-alanine zwitterion in the intracellular. L-Cystine L-Cysteine-lyase (deaminating) (EC 4.4.1.1, 4.4.1.8), encoded by DSY3054.
- pyruvate + HSO(3)(-) <-> 3-sulfonatolactate(2-) in the intracellular. 3-sulfolactate bisulfite-lyase (EC 4.4.1.24), encoded by DSY0965 or DSY0966 or DSY3251 or DSY3252.
- H(+) + S-adenosyl-L-homocysteine + L-methionine zwitterion <-> homocysteine zwitterion + S-adenosyl-L-methionine in the intracellular. S-Adenosyl-L-methionine:L-homocysteine S-methyltransferase (EC 2.1.1.-, 2.1.1.10), encoded by DSY1509 or DSY3646 or DSY3647 or DSY4482 or DSY4972.
- H2O + ATP + L-methionine zwitterion <-> diphosphate(3-) + S-adenosyl-L-methionine + phosphate in the intracellular. ATP:L-methionine S-adenosyltransferase (EC 2.5.1.6), encoded by DSY2726 or MetaCyc_GHT5_2790_MONOMER.
- H(+) + a DNA 5-methylcytosine + S-adenosyl-L-homocysteine <-> DNA-Cytosines + S-adenosyl-L-methionine in the intracellular. S-Adenosyl-L-methionine:DNA (cytosine-5-)-methyltransferase (EC 2.1.1.37), encoded by DSY0044.
- homocysteine zwitterion + betaine <-> N,N-dimethylglycine zwitterion + L-methionine zwitterion in the intracellular. Trimethylaminoacetate:L-homosysteine S-methyltransferase (EC 2.1.1.5), encoded by DSY1509 or DSY3646 or DSY3647 or DSY4482 or DSY4972.
- homocysteine zwitterion + 5-methyltetrahydropteroyltri-L-glutamate(4-) <-> tetrahydropteroyltri-L-glutamate(4-) + L-methionine zwitterion in the intracellular. 5-Methyltetrahydropteroyltri-L-glutamate:L-homocysteine S-methyltransferase (EC 2.1.1.14), encoded by DSY1509 or DSY3646 or DSY3647 or DSY4482 or DSY4972.

Genes: DSY2077, DSY2499, MetaCyc_GHT5_2136_MONOMER, MetaCyc_GHT5_2563_MONOMER, DSY2500, MetaCyc_GHT5_2564_MONOMER, DSY1363, MetaCyc_GHT5_1392_MONOMER, DSY2603, DSY2604, DSY0237, DSY4248, MetaCyc_GHT5_252_MONOMER, DSY2236, DSY4124, MetaCyc_GHT5_2296_MONOMER, MetaCyc_GHT5_4196_MONOMER, DSY1509, DSY3646, DSY3647, DSY4482, DSY4972, DSY3054, MetaCyc_GHT5_3121_MONOMER, DSY2726, MetaCyc_GHT5_2790_MONOMER, DSY1889, MetaCyc_GHT5_1942_MONOMER, DSY0044, DSY3983, DSY1356, DSY4189, DSY0446, DSY2675, DSY2676, DSY1222, MetaCyc_GHT5_1249_MONOMER, DSY0965, DSY0966, DSY3251, DSY3252, DSY4686, MetaCyc_GHT5_4055_MONOMER, DSY4192